output_orthofinder_from_IAI1 (PaulineGHG/aucomana): UTP and CTP dephosphorylation I
Organism: an organism or community that the file does not name
3 reactions and 2 genes.

reaction | equation | compartment | EC | gene rule | PMID
CTPSYN-RXN: CTP synthetase | ATP + L-glutamine + UTP + H2O → 2 H+ + ADP + phosphate + CTP + L-glutamate | cytosol | - | SF2795 | -
RXN-14025: bifunctional UDP-sugar hydrolase and 5'-nucleotidase | UMP + H2O → uridine + phosphate | cytosol | - | SF0425 | -
RXN-14026: bifunctional UDP-sugar hydrolase and 5'-nucleotidase | CMP + H2O → cytidine + phosphate | cytosol | - | SF0425 | -

Genes: SF2795, SF0425